Diaphorobacter-nitroreducens (paromita98/RECONSTRUCTION-OF-GENOME-SCALE-METABOLIC-MODEL): ethylene biosynthesis II (microbes)
Organism: Diaphorobacter nitroreducens
7 reactions and 4 genes.

1. L-Glutamate 5-semialdehyde:NAD+ oxidoreductase, EC 1.2.1.88, 1.5.1.12
   H2O + NAD + L-Glutamate5-semialdehyde => 2 H+ + NADH + L-Glutamate  (cytosol)
   Genes: NZ_CP016278_1_1509494_1513123 or NZ_CP016278_1_2094770_2096209 or NZ_CP016278_1_2209637_2208204 or NZ_CP016278_1_747386_745956

2. L-glutamate 5-semialdehyde dehydratase (spontaneous)
   L-Glutamate5-semialdehyde => H2O + H+ + 1-Pyrroline-5-carboxylate  (cytosol)

3. (S)-1-pyrroline-5-carboxylate:NAD+ oxidoreductase, EC 1.2.1.88, 1.5.1.12
   2 H2O + NAD + 1-Pyrroline-5-carboxylate => H+ + NADH + L-Glutamate  (cytosol)
   Genes: NZ_CP016278_1_1509494_1513123 or NZ_CP016278_1_2094770_2096209 or NZ_CP016278_1_2209637_2208204 or NZ_CP016278_1_747386_745956

4. (S)-1-pyrroline-5-carboxylate:NADP+ oxidoreductase, EC 1.2.1.88, 1.5.1.12
   2 H2O + NADP + 1-Pyrroline-5-carboxylate => H+ + L-Glutamate + NADPH  (cytosol)
   Genes: NZ_CP016278_1_1509494_1513123 or NZ_CP016278_1_2094770_2096209 or NZ_CP016278_1_2209637_2208204 or NZ_CP016278_1_747386_745956

5. L-1-Pyrroline-3-hydroxy-5-carboxylate:NAD+ oxidoreductase, EC 1.2.1.88, 1.5.1.12
   2 H2O + NAD + 3-Hydroxy-L-1-pyrroline-5-carboxylate <=> H+ + NADH + 4-Hydroxy-L-glutamate  (cytosol)
   Genes: NZ_CP016278_1_1509494_1513123 or NZ_CP016278_1_2094770_2096209 or NZ_CP016278_1_2209637_2208204 or NZ_CP016278_1_747386_745956

6. L-1-Pyrroline-3-hydroxy-5-carboxylate:NADP+ oxidoreductase, EC 1.2.1.88, 1.5.1.12
   2 H2O + NADP + 3-Hydroxy-L-1-pyrroline-5-carboxylate <=> H+ + NADPH + 4-Hydroxy-L-glutamate  (cytosol)
   Genes: NZ_CP016278_1_1509494_1513123 or NZ_CP016278_1_2094770_2096209 or NZ_CP016278_1_2209637_2208204 or NZ_CP016278_1_747386_745956

7. L-erythro-4-Hydroxyglutamate:NAD+ oxidoreductase, EC 1.5.5.2
   2 H+ + NADH + 4-Hydroxy-L-glutamate <=> H2O + NAD + L-4-Hydroxyglutamatesemialdehyde  (cytosol)
   Genes: NZ_CP016278_1_1509494_1513123 or NZ_CP016278_1_2094770_2096209 or NZ_CP016278_1_2209637_2208204 or NZ_CP016278_1_747386_745956